One subsystem of 818.1357 (emmamglass/ProbioticsAndWomensHealth), a genome-scale metabolic model of Bacteroides thetaiotaomicron: 3 reactions and 3 genes.
The model file names no subsystems; reactions are grouped by the subsystem or pathway that their identifiers have in BiGG, VMH, KEGG or MetaCyc, so a group may be only a fragment of its pathway.
Identifiers like acou:A5CBH24_21700 are KEGG genes, often of other species, which seem to stand in for this genome's matching genes.

1. (E)-Glutaconate CoA-transferase, EC 2.8.3.12
   (S)-2-Hydroxyglutarate + Acetyl-CoA <=> 2-Hydroxyglutaryl-CoA + Acetate  (cytosol)
   Genes: acou:A5CBH24_21700

2. Atp:Butanoate 1-Phosphotransferase, EC 2.7.2.7
   Butyrate + ATP <=> Butanoylphosphate + ADP  (cytosol)
   Genes: bth:BT_2552

3. Butanoyl-Coa:Phosphate Butanoyltransferase, EC 2.3.1.19
   Phosphate + Butyryl-CoA <=> Butanoylphosphate + CoA  (cytosol)
   Genes: bth:BT_2551

Genes: acou:A5CBH24_21700, bth:BT_2552, bth:BT_2551

Subsystem: Butanoate metabolism